N-Glycan biosynthesis in Prochlorococcus marinus (strain MIT 9515)
Subsystem of Path2Models BMID000000142030, a genome-scale metabolic model of Prochlorococcus marinus (strain MIT 9515). It holds 1 reaction and 1 gene.
The model assigns no subsystems; reactions are grouped by the KEGG pathway of their KEGG reaction, so a group may be only a fragment of its pathway. Arrows are two-way because the pipeline did not curate directions.

reaction | equation | compartment | EC | gene rule | PMID
MNXR59218_i: GDPmannose:dolichyl-phosphate O-beta-D-mannosyltransferase | H(+) + GDP-alpha-D-mannose + Dolichyl phosphate <=> Dolichyl phosphate D-mannose + GDP(2-) | intracellular | 2.4.1.83 | P9515_RS08125 | -